YL44 (AGStecher/OMM12-Resource): reductive glycine pathway of autotrophic CO2 fixation
Organism: Akkermansia muciniphila
4 reactions and 2 genes.

reaction | equation | compartment | EC | gene rule | PMID
rxn00690_c0: Formate:tetrahydrofolate ligase (ADP-forming) | ATP + Formate + Tetrahydrofolate => Phosphate + ADP + 10-Formyltetrahydrofolate | cytosol | 6.3.4.3 | QQR33950_1 | -
rxn01211_c0: 5,10-Methenyltetrahydrofolate 5-hydrolase(decyclizing) | H2O + 5-10-Methenyltetrahydrofolate <=> H+ + 10-Formyltetrahydrofolate | cytosol | 3.5.4.9 | QQR33715_1 | -
rxn00907_c0: 5,10-methylenetetrahydrofolate:NADP+ oxidoreductase | NADP + 5-10-Methylenetetrahydrofolate <=> NADPH + 5-10-Methenyltetrahydrofolate | cytosol | 1.5.1.5 | QQR33715_1 | -
rxn05938_c0: pyruvate ferredoxin oxidoreductase | H+ + CO2 + Acetyl-CoA + 2 Reducedferredoxin <=> Pyruvate + CoA + 2 Oxidizedferredoxin | cytosol | 1.2.7.1 | - | -

Genes: QQR33950_1, QQR33715_1